Cardiolipin Biosynthesis CL(i-13:0/i-22:0/a-13:0/a-25:0) (SMP0060196, PW061145)

Organism: Homo sapiens
Category: Disease

Summary
Cardiolipin (CL) is an important component of the inner mitochondrial membrane where it constitutes about 20% of the total lipid composition. It is essential for the optimal function of numerous enzymes that are involved in mitochondrial energy metabolism. (Wikipedia) Cardiolipin biosynthesis occurs mainly in the mitochondria, but there also exists an alternative synthesis route for CDP-diacylglycerol that takes place in the endoplasmic reticulum. This second route may supplement this pathway. All membrane-localized enzymes are coloured dark green in the image. First, dihydroxyacetone phosphate (or glycerone phosphate) from glycolysis is used by the cytosolic enzyme glycerol-3-phosphate dehydrogenase [NAD(+)] to synthesize sn-glycerol 3-phosphate. Second, the mitochondrial outer membrane enzyme glycerol-3-phosphate acyltransferase esterifies an acyl-group to the sn-1 position of sn-glycerol 3-phosphate to form 1-acyl-sn-glycerol 3-phosphate (lysophosphatidic acid or LPA). Third, the enzyme 1-acyl-sn-glycerol-3-phosphate acyltransferase converts LPA into phosphatidic acid (PA or 1,2-diacyl-sn-glycerol 3-phosphate) by esterifying an acyl-group to the sn-2 position of the glycerol backbone. PA is then transferred to the inner mitochondrial membrane to continue cardiolipin synthesis. Fourth, magnesium-dependent phosphatidate cytidylyltransferase catalyzes the conversion of PA into CDP-diacylglycerol. Fifth, CDP-diacylglycerol--glycerol-3-phosphate 3-phosphatidyltransferase synthesizes phosphatidylglycerophosphate (PGP). Sixth, phosphatidylglycerophosphatase and protein-tyrosine phosphatase dephosphorylates PGP to form phosphatidylglycerol (PG). Last, cardiolipin synthase catalyzes the synthesis of cardiolipin by transferring a phosphatidyl group from a second CDP-diacylglycerol to PG. It requires a divalent metal cation cofactor. Newly synthesized cardiolipins undergo remodeling, a process carried out by the enzyme tafazzin. A mutated tafazzin gene disrupts this post-synthetic remodeling and causes Barth syndrome (BTHS), an X-linked human disease (PMID: 16973164). BTHS patients seem to lack acyl specificity and consequently, many potential cardiolipin species can exist (PMID: 16226238).

Proteins
Phosphatidate cytidylyltransferase 2 (CDS2, O95674); Cardiolipin synthase (CRLS1, Q9UJA2); CDP-diacylglycerol--glycerol-3-phosphate 3-phosphatidyltransferase, mitochondrial (PGS1, Q32NB8); Glycerol-3-phosphate acyltransferase 1, mitochondrial (GPAM, Q9HCL2); Glycerol-3-phosphate dehydrogenase [NAD(+)], cytoplasmic (GPD1, P21695); Phosphatidylglycerophosphatase and protein-tyrosine phosphatase 1 (PTPMT1, Q8WUK0); 1-acyl-sn-glycerol-3-phosphate acyltransferase epsilon (AGPAT5, Q9NUQ2)

Metabolites
CDP-DG(a-13:0/a-25:0); CDP-DG(i-13:0/i-22:0); CL(i-13:0/i-22:0/a-13:0/a-25:0); Coenzyme A; Cytidine monophosphate; Cytidine triphosphate; Dihydroxyacetone phosphate; Glycerol 3-phosphate; Hydrogen Ion; Isodocosanoyl-CoA; Isotridecanoyl-CoA; LPA(i-13:0/0:0); NAD; NADH; PA(i-13:0/i-22:0); PG(i-13:0/i-22:0); PGP(i-13:0/i-22:0); Phosphate; Pyrophosphate; Water

Reactions
1. NADH + Dihydroxyacetone phosphate + Hydrogen Ion => NAD + Glycerol 3-phosphate; catalysed by Glycerol-3-phosphate dehydrogenase [NAD(+)], cytoplasmic (GPD1)
2. Isotridecanoyl-CoA + Glycerol 3-phosphate => Coenzyme A + LPA(i-13:0/0:0); catalysed by Glycerol-3-phosphate acyltransferase 1, mitochondrial (GPAM)
3. LPA(i-13:0/0:0) + Isodocosanoyl-CoA => Coenzyme A + PA(i-13:0/i-22:0); catalysed by 1-acyl-sn-glycerol-3-phosphate acyltransferase epsilon (AGPAT5)
4. Cytidine triphosphate + PA(i-13:0/i-22:0) => CDP-DG(i-13:0/i-22:0) + Pyrophosphate; catalysed by Phosphatidate cytidylyltransferase 2 (CDS2); EC 2.7.7.41
5. CDP-DG(i-13:0/i-22:0) + Glycerol 3-phosphate => Cytidine monophosphate + PGP(i-13:0/i-22:0); catalysed by CDP-diacylglycerol--glycerol-3-phosphate 3-phosphatidyltransferase, mitochondrial (PGS1); EC 2.7.8.5
6. Water + PGP(i-13:0/i-22:0) => PG(i-13:0/i-22:0) + Phosphate; catalysed by Phosphatidylglycerophosphatase and protein-tyrosine phosphatase 1 (PTPMT1)
7. CDP-DG(a-13:0/a-25:0) + PG(i-13:0/i-22:0) => Cytidine monophosphate + CL(i-13:0/i-22:0/a-13:0/a-25:0); catalysed by Cardiolipin synthase (CRLS1)

Linked pathways
Glycolysis via Dihydroxyacetone phosphate

References
PMID 16678169, PMID 21173190, PMID 22409430, PMID 18238778, PMID 16460752, PMID 24549054, PMID 7772607, PMID 14702039, PMID 17974005